Phospholipid Biosynthesis CL(10:0/12:0/10:0/12:0) (SMP0552551)

Organism: Prevotella timonensis 4401737 = DSM 22865 = JCM 15640
Category: Metabolite Pathway / Metabolic
Propagated by homology from SMP0001761

Description
Phospholipids are membrane components in E. coli. The major phospholipids of E. coli are phosphatidylethanolamine, phosphatidylglycerol, and cardiolipin. All phospholipids contain sn-glycerol-3-phosphate esterified with fatty acids at the sn-1 and sn-2 positions. The reaction starts from a glycerone phosphate (dihydroxyacetone phosphate) produced in glycolysis. The glycerone phosphate is transformed into an sn-glycerol 3-phosphate (glycerol 3 phosphate) by NADPH-driven glycerol-3-phosphate dehydrogenase. sn-Glycerol 3-phosphate is transformed to a 1-acyl-sn-glycerol 3-phosphate (lysophosphatidic acid). This can be achieved by an sn-glycerol-3-phosphate acyltransferase that interacts either with a long-chain acyl-CoA or with an acyl-[acp]. The 1-acyl-sn-glycerol 3-phosphate is transformed into a 1,2-diacyl-sn-glycerol 3-phosphate (phosphatidic acid) through a 1-acylglycerol-3-phosphate O-acyltransferase. This compound is then converted into a CPD-diacylglycerol through a CTP phosphatidate cytididyltransferase. CPD-diacylglycerol can be transformed either into an L-1-phosphatidylserine or an L-1-phosphatidylglycerol-phosphate through a phosphatidylserine synthase or a phosphatidylglycerophosphate synthase, respectively. The L-1-phosphatidylserine transforms into L-1-phosphatidylethanolamine through a phosphatidylserine decarboxylase. On the other hand, L-1-phosphatidylglycerol-phosphate gets transformed into an L-1-phosphatidyl-glycerol through a phosphatidylglycerophosphatase. These 2 products combine to produce a cardiolipin and an ethanolamine. The L-1 phosphatidyl-glycerol can also interact with cardiolipin synthase resulting in a glycerol and a cardiolipin.